Pathway: Metabolic pathways - Enterococcus saccharolyticus (part 2 of 3)
KEGG pathway esy01100
Organism: Enterococcus saccharolyticus (Prokaryotes > Bacteria > Bacilli > Enterococcus)
The steps and any description are KEGG's general ones. This genome's genes are matched to them by orthology.
Only part of this genome's gene assignments is listed here.

[Pentose phosphate pathway (Pentose phosphate cycle) (module M00004, partly present)]
Step 3: 6-Phospho-D-gluconate <=> D-Ribulose 5-phosphate. 6-Phospho-D-gluconate + NADP+ <=> D-Ribulose 5-phosphate + CO2 + NADPH + H+ (R01528, EC 1.1.1.44). Catalysed by 6-phosphogluconate dehydrogenase: gndA (ACMHDP_00050). Alternatively: 6-Phospho-D-gluconate + NAD+ <=> D-Ribulose 5-phosphate + CO2 + NADH + H+ (R10221, EC 1.1.1.343). Catalysed by 6-phosphogluconate dehydrogenase: gndA.
Step 4: D-Ribulose 5-phosphate <=> D-Xylulose 5-phosphate (R01529, EC 5.1.3.1). Catalysed by ribulose-phosphate 3-epimerase: rpe (ACMHDP_09680).
Step 5: From the product of step 3: D-Ribulose 5-phosphate <=> D-Ribose 5-phosphate. Reaction R01056 (rpiA), as in step 3 of module M00580.
Step 6: D-Ribose 5-phosphate + D-Xylulose 5-phosphate <=> Sedoheptulose 7-phosphate + D-Glyceraldehyde 3-phosphate. Sedoheptulose 7-phosphate + D-Glyceraldehyde 3-phosphate <=> D-Ribose 5-phosphate + D-Xylulose 5-phosphate (R01641, EC 2.2.1.1). Catalysed by transketolase: tkt (ACMHDP_02685).
Step 7: Sedoheptulose 7-phosphate + D-Glyceraldehyde 3-phosphate <=> D-Erythrose 4-phosphate + D-Fructose 6-phosphate. Reaction R08575.
Step 8: D-Erythrose 4-phosphate + D-Xylulose 5-phosphate <=> D-Fructose 6-phosphate + D-Glyceraldehyde 3-phosphate. D-Fructose 6-phosphate + D-Glyceraldehyde 3-phosphate <=> D-Erythrose 4-phosphate + D-Xylulose 5-phosphate (R01067, EC 2.2.1.1). Catalysed by transketolase: tkt.
Step 9: D-Fructose 6-phosphate <=> alpha-D-Glucose 6-phosphate. Reaction R13199.
Step 10: alpha-D-Glucose 6-phosphate <=> beta-D-Glucose 6-phosphate. Reaction R02739.

[Histidine biosynthesis, PRPP => histidine (module M00026, partly present)]
Step 1: 5-Phospho-alpha-D-ribose 1-diphosphate <=> 1-(5-Phospho-D-ribosyl)-ATP. Reaction R01071.
Step 2: 1-(5-Phospho-D-ribosyl)-ATP <=> Phosphoribosyl-AMP. 1-(5-Phospho-D-ribosyl)-ATP + H2O <=> Phosphoribosyl-AMP + Diphosphate (R04035, EC 3.6.1.31). Catalysed by phosphoribosyl-AMP cyclohydrolase / phosphoribosyl-ATP pyrophosphohydrolase: hisIE (ACMHDP_04505).
Step 3: Phosphoribosyl-AMP <=> 5-(5-Phospho-D-ribosylaminoformimino)-1-(5-phosphoribosyl)-imidazole-4-carboxamide. Phosphoribosyl-AMP + H2O <=> 5-(5-Phospho-D-ribosylaminoformimino)-1-(5-phosphoribosyl)-imidazole-4-carboxamide (R04037, EC 3.5.4.19). Catalysed by phosphoribosyl-AMP cyclohydrolase / phosphoribosyl-ATP pyrophosphohydrolase: hisIE.
Step 4: 5-(5-Phospho-D-ribosylaminoformimino)-1-(5-phosphoribosyl)-imidazole-4-carboxamide <=> N-(5'-Phospho-D-1'-ribulosylformimino)-5-amino-1-(5''-phospho-D-ribosyl)-4-imidazolecarboxamide. Reaction R04640.
Step 5: N-(5'-Phospho-D-1'-ribulosylformimino)-5-amino-1-(5''-phospho-D-ribosyl)-4-imidazolecarboxamide <=> D-erythro-1-(Imidazol-4-yl)glycerol 3-phosphate. N-(5'-Phospho-D-1'-ribulosylformimino)-5-amino-1-(5''-phospho-D-ribosyl)-4-imidazolecarboxamide + L-Glutamine <=> D-erythro-1-(Imidazol-4-yl)glycerol 3-phosphate + 1-(5'-Phosphoribosyl)-5-amino-4-imidazolecarboxamide + L-Glutamate (R04558, EC 4.3.2.10). Catalysed by imidazole glycerol-phosphate synthase subunit HisF: hisF (ACMHDP_04510); imidazole glycerol-phosphate synthase subunit HisH: hisH (ACMHDP_04520).
Step 6: D-erythro-1-(Imidazol-4-yl)glycerol 3-phosphate <=> 3-(Imidazol-4-yl)-2-oxopropyl phosphate. Reaction R03457.
Step 7: 3-(Imidazol-4-yl)-2-oxopropyl phosphate <=> L-Histidinol phosphate. L-Histidinol phosphate + 2-Oxoglutarate <=> 3-(Imidazol-4-yl)-2-oxopropyl phosphate + L-Glutamate (R03243, EC 2.6.1.9). Catalysed by histidinol-phosphate aminotransferase: hisC (ACMHDP_04530).
Step 8: L-Histidinol phosphate <=> L-Histidinol. L-Histidinol phosphate + H2O <=> L-Histidinol + Orthophosphate (R03013, EC 3.1.3.15). Catalysed by histidinol-phosphatase (PHP family): ACMHDP_11795.
Step 9: L-Histidinol <=> L-Histidinal. L-Histidinol + NAD+ <=> L-Histidinal + NADH + H+ (R03012, EC 1.1.1.23). Catalysed by histidinol dehydrogenase: hisD (ACMHDP_04535).
Step 10: L-Histidinal <=> L-Histidine. L-Histidinal + H2O + NAD+ <=> L-Histidine + NADH + H+ (R01163, EC 1.1.1.23). Catalysed by histidinol dehydrogenase: hisD.

[Lysine biosynthesis, acetyl-DAP pathway, aspartate => lysine (module M00525, partly present)]
Step 1: L-Aspartate <=> 4-Phospho-L-aspartate. Reaction R00480 (ACMHDP_06215), as in step 1 of module M00526.
Step 2: 4-Phospho-L-aspartate <=> L-Aspartate 4-semialdehyde. Reaction R02291.
Step 3: L-Aspartate 4-semialdehyde <=> (2S,4S)-4-Hydroxy-2,3,4,5-tetrahydrodipicolinate. Reaction R10147 (dapA), as in step 3 of module M00526.
Step 4: (2S,4S)-4-Hydroxy-2,3,4,5-tetrahydrodipicolinate <=> 2,3,4,5-Tetrahydrodipicolinate. Reaction R04198 (dapB), as in step 4 of module M00526. Alternatively: Reaction R04199 (dapB), as in step 4 of module M00526.
Step 5: 2,3,4,5-Tetrahydrodipicolinate <=> N-Acetyl-L-2-amino-6-oxopimelate. Reaction R04364.
Step 6: N-Acetyl-L-2-amino-6-oxopimelate <=> N6-Acetyl-LL-2,6-diaminoheptanedioate. N6-Acetyl-LL-2,6-diaminoheptanedioate + 2-Oxoglutarate <=> N-Acetyl-L-2-amino-6-oxopimelate + L-Glutamate (R04467, EC 2.6.1.-). Catalysed by aminotransferase: ACMHDP_13170.
Step 7: N6-Acetyl-LL-2,6-diaminoheptanedioate <=> LL-2,6-Diaminoheptanedioate. Reaction R02733.
Step 8: LL-2,6-Diaminoheptanedioate <=> meso-2,6-Diaminoheptanedioate (R02735, EC 5.1.1.7). Catalysed by diaminopimelate epimerase: dapF (ACMHDP_00190).
Step 9: meso-2,6-Diaminoheptanedioate <=> L-Lysine. Reaction R00451 (lysA), as in step 7 of module M00526.

[Shikimate pathway, phosphoenolpyruvate + erythrose-4P => chorismate (module M00022, partly present)]
Step 1: Phosphoenolpyruvate + D-Erythrose 4-phosphate <=> 2-Dehydro-3-deoxy-D-arabino-heptonate 7-phosphate. Phosphoenolpyruvate + D-Erythrose 4-phosphate + H2O <=> 2-Dehydro-3-deoxy-D-arabino-heptonate 7-phosphate + Orthophosphate (R01826, EC 2.5.1.54). Catalysed by 3-deoxy-7-phosphoheptulonate synthase: aroF (ACMHDP_02440).
Step 2: 2-Dehydro-3-deoxy-D-arabino-heptonate 7-phosphate <=> 3-Dehydroquinate. 2-Dehydro-3-deoxy-D-arabino-heptonate 7-phosphate <=> 3-Dehydroquinate + Orthophosphate (R03083, EC 4.2.3.4). Catalysed by 3-dehydroquinate synthase: aroB (ACMHDP_02435).
Step 3: 3-Dehydroquinate <=> 3-Dehydroshikimate. 3-Dehydroquinate <=> 3-Dehydroshikimate + H2O (R03084, EC 4.2.1.10). Catalysed by 3-dehydroquinate dehydratase I: aroD (ACMHDP_13580).
Step 4: 3-Dehydroshikimate <=> Shikimate. Reaction R02413.
Step 5: Shikimate <=> Shikimate 3-phosphate. Reaction R02412.
Step 6: Shikimate 3-phosphate <=> 5-O-(1-Carboxyvinyl)-3-phosphoshikimate. Phosphoenolpyruvate + Shikimate 3-phosphate <=> Orthophosphate + 5-O-(1-Carboxyvinyl)-3-phosphoshikimate (R03460, EC 2.5.1.19). Catalysed by 3-phosphoshikimate 1-carboxyvinyltransferase: aroA (ACMHDP_02420).
Step 7: 5-O-(1-Carboxyvinyl)-3-phosphoshikimate <=> Chorismate. 5-O-(1-Carboxyvinyl)-3-phosphoshikimate <=> Chorismate + Orthophosphate (R01714, EC 4.2.3.5). Catalysed by chorismate synthase: aroC (ACMHDP_02430).

[Menaquinone biosynthesis, chorismate (+ polyprenyl-PP) => menaquinol (module M00116, partly present)]
Step 1: Chorismate <=> Isochorismate. Reaction R01717.
Step 2: Isochorismate <=> 2-Succinyl-5-enolpyruvyl-6-hydroxy-3-cyclohexene-1-carboxylate. Isochorismate + 2-Oxoglutarate <=> 2-Succinyl-5-enolpyruvyl-6-hydroxy-3-cyclohexene-1-carboxylate + CO2 (R08165, EC 2.2.1.9). Catalysed by 2-succinyl-5-enolpyruvyl-6-hydroxy-3-cyclohexene-1-carboxylate synthase: menD (ACMHDP_02365).
Step 3: 2-Succinyl-5-enolpyruvyl-6-hydroxy-3-cyclohexene-1-carboxylate <=> (1R,6R)-6-Hydroxy-2-succinylcyclohexa-2,4-diene-1-carboxylate. Reaction R08166.
Step 4: (1R,6R)-6-Hydroxy-2-succinylcyclohexa-2,4-diene-1-carboxylate <=> 2-Succinylbenzoate. 2-Succinylbenzoate + H2O <=> (1R,6R)-6-Hydroxy-2-succinylcyclohexa-2,4-diene-1-carboxylate (R04031, EC 4.2.1.113). Catalysed by o-succinylbenzoate synthase: menC (ACMHDP_02355).
Step 5: 2-Succinylbenzoate <=> 2-Succinylbenzoyl-CoA. ATP + 2-Succinylbenzoate + CoA <=> AMP + Diphosphate + 2-Succinylbenzoyl-CoA (R04030, EC 6.2.1.26). Catalysed by o-succinylbenzoate---CoA ligase: menE (ACMHDP_02375).
Step 6: 2-Succinylbenzoyl-CoA <=> 1,4-Dihydroxy-2-naphthoyl-CoA. 2-Succinylbenzoyl-CoA <=> 1,4-Dihydroxy-2-naphthoyl-CoA + H2O (R07263, EC 4.1.3.36). Catalysed by naphthoate synthase: menB (ACMHDP_02380).
Step 7: 1,4-Dihydroxy-2-naphthoyl-CoA <=> 1,4-Dihydroxy-2-naphthoate. 1,4-Dihydroxy-2-naphthoyl-CoA + H2O <=> 1,4-Dihydroxy-2-naphthoate + CoA (R07262, EC 3.1.2.28). Catalysed by 1,4-dihydroxy-2-naphthoyl-CoA hydrolase: ACMHDP_02385.
Step 8: 1,4-Dihydroxy-2-naphthoate + all-trans-Polyprenyl diphosphate <=> Demethylmenaquinol. Reaction R10757.
Step 9: Demethylmenaquinol <=> Menaquinol. Reaction R09736.

[C5 isoprenoid biosynthesis, mevalonate pathway (module M00095, partly present)]
Step 1: Acetyl-CoA <=> Acetoacetyl-CoA. Reaction R00238.
Step 2: Acetoacetyl-CoA + Acetyl-CoA <=> (S)-3-Hydroxy-3-methylglutaryl-CoA. (S)-3-Hydroxy-3-methylglutaryl-CoA + CoA <=> Acetyl-CoA + H2O + Acetoacetyl-CoA (R01978, EC 2.3.3.10). Catalysed by hydroxymethylglutaryl-CoA synthase: ACMHDP_00335.
Step 3: (S)-3-Hydroxy-3-methylglutaryl-CoA <=> (R)-Mevalonate. Reaction R02082.
Step 4: (R)-Mevalonate <=> (R)-5-Phosphomevalonate. ATP + (R)-Mevalonate <=> ADP + (R)-5-Phosphomevalonate (R02245, EC 2.7.1.36). Catalysed by mevalonate kinase: mvk (ACMHDP_10765).
Step 5: (R)-5-Phosphomevalonate <=> (R)-5-Diphosphomevalonate. Reaction R03245.
Step 6: (R)-5-Diphosphomevalonate <=> Isopentenyl diphosphate. ATP + (R)-5-Diphosphomevalonate <=> ADP + Orthophosphate + Isopentenyl diphosphate + CO2 (R01121, EC 4.1.1.33). Catalysed by diphosphomevalonate decarboxylase: mvaD (ACMHDP_10760).
Step 7: Isopentenyl diphosphate <=> Dimethylallyl diphosphate (R01123, EC 5.3.3.2). Catalysed by isopentenyl-diphosphate Delta-isomerase: fni (ACMHDP_10750).

[Adenine ribonucleotide degradation, AMP => Urate (module M00958, partly present)]
Step 1: AMP <=> IMP. Reaction R00181.
Step 2: IMP <=> Inosine. IMP + H2O <=> Inosine + Orthophosphate (R01126, EC 3.1.3.5). Catalysed by 5'-nucleotidase / UDP-sugar diphosphatase: ACMHDP_01830.
Step 3: From the substrate of step 1: AMP <=> Adenosine. AMP + H2O <=> Adenosine + Orthophosphate (R00183, EC 3.1.3.5). Catalysed by 5'-nucleotidase / UDP-sugar diphosphatase: ACMHDP_01830.
Step 4: Adenosine <=> Inosine. Adenosine + H2O <=> Inosine + Ammonia (R01560, EC 3.5.4.4). Catalysed by adenosine deaminase: add (ACMHDP_07255).
Step 5: Inosine <=> Hypoxanthine. Inosine + Orthophosphate <=> Hypoxanthine + alpha-D-Ribose 1-phosphate (R01863, EC 2.4.2.1). Catalysed by purine-nucleoside phosphorylase: ACMHDP_08155; purine-nucleoside phosphorylase: deoD (ACMHDP_08150).
Step 6: Hypoxanthine <=> Xanthine. Reaction R01768 or R01769.
Step 7: Xanthine <=> Urate. Reaction R02103 or R02107.

[Ornithine-ammonia cycle (module M00978, partly present)]
Step 1: Ammonia <=> L-Glutamine. ATP + L-Glutamate + Ammonia <=> ADP + Orthophosphate + L-Glutamine (R00253, EC 6.3.1.2). Catalysed by glutamine synthetase: glnA (ACMHDP_05825), glnA (ACMHDP_07885).
Step 2: L-Glutamine <=> Carbamoyl phosphate. 2 ATP + L-Glutamine + HCO3- + H2O <=> 2 ADP + Orthophosphate + L-Glutamate + Carbamoyl phosphate (R00575, EC 6.3.5.5). Catalysed by carbamoyl-phosphate synthase large subunit: carB (ACMHDP_02505).
Step 3: Carbamoyl phosphate <=> L-Citrulline. Carbamoyl phosphate + L-Ornithine <=> Orthophosphate + L-Citrulline (R01398, EC 2.1.3.3). Catalysed by ornithine carbamoyltransferase: argF (ACMHDP_00675).
Step 4: L-Citrulline <=> N-(L-Arginino)succinate. Reaction R01954.
Step 5: N-(L-Arginino)succinate <=> L-Arginine. N-(L-Arginino)succinate <=> Fumarate + L-Arginine (R01086, EC 4.3.2.1). Catalysed by argininosuccinate lyase: argH (ACMHDP_01040).
Step 6: L-Arginine <=> CO2 + Ammonia. Reaction R13308.

[Threonine biosynthesis, aspartate => homoserine => threonine (module M00018, partly present)]
Step 1: L-Aspartate <=> 4-Phospho-L-aspartate. Reaction R00480 (ACMHDP_06215), as in step 1 of module M00526.
Step 2: 4-Phospho-L-aspartate <=> L-Aspartate 4-semialdehyde. Reaction R02291.
Step 3: L-Aspartate 4-semialdehyde <=> L-Homoserine. Reaction R01773 or R01775.
Step 4: L-Homoserine <=> O-Phospho-L-homoserine. ATP + L-Homoserine <=> ADP + O-Phospho-L-homoserine (R01771, EC 2.7.1.39). Catalysed by homoserine kinase: thrB (ACMHDP_04605).
Step 5: O-Phospho-L-homoserine <=> L-Threonine. O-Phospho-L-homoserine + H2O <=> L-Threonine + Orthophosphate (R01466, EC 4.2.3.1). Catalysed by threonine synthase: thrC (ACMHDP_03245).

[Isoleucine biosynthesis, pyruvate => 2-oxobutanoate (module M00535, partly present)]
Step 1: Pyruvate <=> (R)-2-Methylmalate. Reaction R07399.
Step 2: (R)-2-Methylmalate <=> 2-Methylmaleate. (R)-2-Methylmalate <=> 2-Methylmaleate + H2O (R03896, EC 4.2.1.35). Catalysed by 3-isopropylmalate/(R)-2-methylmalate dehydratase large subunit: leuC; 3-isopropylmalate/(R)-2-methylmalate dehydratase small subunit: leuD.
Step 3: 2-Methylmaleate <=> D-erythro-3-Methylmalate. 2-Methylmaleate + H2O <=> D-erythro-3-Methylmalate (R03898, EC 4.2.1.35). Catalysed by 3-isopropylmalate/(R)-2-methylmalate dehydratase large subunit: leuC; 3-isopropylmalate/(R)-2-methylmalate dehydratase small subunit: leuD.
Step 4: D-erythro-3-Methylmalate <=> 2-Oxobutanoate. 2-Oxobutanoate + CO2 + NADH + H+ <=> D-erythro-3-Methylmalate + NAD+ (R00994, EC 1.1.1.85). Catalysed by 3-isopropylmalate dehydrogenase: leuB.

[Guanine ribonucleotide degradation, GMP => Urate (module M00959, partly present)]
Step 1: GMP <=> Guanosine. GMP + H2O <=> Guanosine + Orthophosphate (R01227, EC 3.1.3.5). Catalysed by 5'-nucleotidase / UDP-sugar diphosphatase: ACMHDP_01830.
Step 2: Guanosine <=> Guanine. Guanosine + Orthophosphate <=> Guanine + alpha-D-Ribose 1-phosphate (R02147, EC 2.4.2.1). Catalysed by purine-nucleoside phosphorylase: ACMHDP_08155; purine-nucleoside phosphorylase: deoD.
Step 3: Guanine <=> Xanthine. Guanine + H2O <=> Xanthine + Ammonia (R01676, EC 3.5.4.3). Catalysed by guanine deaminase: guaD (ACMHDP_04195).
Step 4: Xanthine <=> Urate. Reaction R02103 or R02107.

[Polyamine biosynthesis, arginine => agmatine => putrescine => spermidine (module M00133, partly present)]
Step 1: L-Arginine <=> Agmatine. Reaction R00566.
Step 2: Agmatine <=> Putrescine. Agmatine + H2O <=> Putrescine + Urea (R01157, EC 3.5.3.11). Catalysed by agmatinase: speB (ACMHDP_09865).
Step 3: New starting compound: S-Adenosyl-L-methionine <=> S-Adenosylmethioninamine. Reaction R00178.
Step 4: S-Adenosylmethioninamine + Putrescine <=> Spermidine. S-Adenosylmethioninamine + Putrescine <=> 5'-Methylthioadenosine + Spermidine (R01920, EC 2.5.1.16). Catalysed by spermidine synthase: speE (ACMHDP_09860).

[C1-unit interconversion, prokaryotes (module M00140, partly present)]
Step 1: Tetrahydrofolate <=> 5,10-Methylenetetrahydrofolate. 5,10-Methylenetetrahydrofolate + Glycine + H2O <=> Tetrahydrofolate + L-Serine (R00945, EC 2.1.2.1). Catalysed by glycine hydroxymethyltransferase: glyA (ACMHDP_10495).
Step 2: 5,10-Methylenetetrahydrofolate <=> 5,10-Methenyltetrahydrofolate. Reaction R01220.
Step 3: 5,10-Methenyltetrahydrofolate <=> 10-Formyltetrahydrofolate. Reaction R01655.
Step 4: 10-Formyltetrahydrofolate <=> Tetrahydrofolate. Tetrahydrofolate + Formate + ATP <=> ADP + Orthophosphate + 10-Formyltetrahydrofolate (R00943, EC 6.3.4.3). Catalysed by formate--tetrahydrofolate ligase: ACMHDP_02555.

[Further reactions]
* Acetyl-CoA <=> Malonyl-CoA. ATP + Acetyl-CoA + HCO3- <=> ADP + Orthophosphate + Malonyl-CoA (R00742, EC 6.4.1.2). Catalysed by acetyl-CoA carboxylase carboxyl transferase subunit beta: accD (ACMHDP_01005); acetyl-CoA carboxylase biotin carboxyl carrier protein: accB (ACMHDP_00990).
* trans,trans-Farnesyl diphosphate <=> Presqualene diphosphate. 2 trans,trans-Farnesyl diphosphate <=> Diphosphate + Presqualene diphosphate (R00702, EC 2.5.1.96). Catalysed by 4,4'-diapophytoene synthase: ACMHDP_03035.
* Malonyl-CoA + Acyl-carrier protein <=> Malonyl-[acyl-carrier protein]. Malonyl-CoA + Acyl-carrier protein <=> CoA + Malonyl-[acyl-carrier protein] (R01626, EC 2.3.1.39). Catalysed by [acyl-carrier-protein] S-malonyltransferase: fabD (ACMHDP_00975).
* Catechol <=> 2-Hydroxymuconate semialdehyde. Catechol + Oxygen <=> 2-Hydroxymuconate semialdehyde (R00816, EC 1.13.11.2). Catalysed by catechol 2,3-dioxygenase: ACMHDP_10305, ACMHDP_13320.
* 2-Hydroxymuconate <=> gamma-Oxalocrotonate (R03966, EC 5.3.2.6). Catalysed by 4-oxalocrotonate tautomerase: ACMHDP_01255.
* Acetaldehyde <=> Acetyl-CoA. Acetaldehyde + CoA + NAD+ <=> Acetyl-CoA + NADH + H+ (R00228, EC 1.2.1.10). Catalysed by acetaldehyde dehydrogenase / alcohol dehydrogenase: adhE (ACMHDP_10685).
* 4-Methylcatechol <=> 2-Hydroxy-5-methyl-cis,cis-muconic semialdehyde. 4-Methylcatechol + Oxygen <=> 2-Hydroxy-5-methyl-cis,cis-muconic semialdehyde (R05295, EC 1.13.11.2). Catalysed by catechol 2,3-dioxygenase: ACMHDP_10305, ACMHDP_13320.
* 2-Hydroxy-5-methyl-cis,cis-muconate <=> 2-Oxo-5-methyl-cis-muconate (R05389, EC 5.3.2.6). Catalysed by 4-oxalocrotonate tautomerase: ACMHDP_01255.
* 2-Oxoglutarate <=> L-Glutamate. L-Glutamate + NADP+ + H2O <=> 2-Oxoglutarate + Ammonia + NADPH + H+ (R00248, EC 1.4.1.4). Catalysed by glutamate dehydrogenase (NADP+): gdhA (ACMHDP_13595).
* D-Erythrose 4-phosphate + Glycerone phosphate <=> Sedoheptulose 1,7-bisphosphate. Sedoheptulose 1,7-bisphosphate <=> Glycerone phosphate + D-Erythrose 4-phosphate (R01829, EC 4.1.2.13). Catalysed by fructose-bisphosphate aldolase, class II: ACMHDP_11345.
* Dihydrofolate <=> Tetrahydrofolate. Tetrahydrofolate + NAD+ <=> Dihydrofolate + NADH + H+ (R00936, EC 1.5.1.3). Catalysed by dihydrofolate reductase (trimethoprim resistance protein): dfrG (ACMHDP_13940).
* Dihydrofolate <=> Tetrahydrofolate. Tetrahydrofolate + NADP+ <=> Dihydrofolate + NADPH + H+ (R00939, EC 1.5.1.3). Catalysed by dihydrofolate reductase (trimethoprim resistance protein): dfrG.
* L-Methionine <=> S-Adenosyl-L-methionine. Orthophosphate + Diphosphate + S-Adenosyl-L-methionine <=> ATP + L-Methionine + H2O (R00177, EC 2.5.1.6). Catalysed by S-adenosylmethionine synthetase: metK (ACMHDP_08505).
* L-Glutamate <=> L-Glutamyl-tRNA(Glu). tRNA(Glu) + L-Glutamate + ATP <=> L-Glutamyl-tRNA(Glu) + Diphosphate + AMP (R05578, EC 6.1.1.24). Catalysed by nondiscriminating glutamyl-tRNA synthetase: gltX (ACMHDP_09325).
* Coproporphyrinogen III <=> Protoporphyrinogen IX. Coproporphyrinogen III + 2 S-Adenosyl-L-methionine <=> Protoporphyrinogen IX + 2 CO2 + 2 L-Methionine + 2 5'-Deoxyadenosine (R06895, EC 1.3.98.3). Catalysed by oxygen-independent coproporphyrinogen III oxidase: hemW (ACMHDP_01385).
* Protoporphyrin <=> Heme. Protoporphyrin + Fe2+ <=> Heme + 2 H+ (R00310, EC 4.98.1.1). Catalysed by protoporphyrin/coproporphyrin ferrochelatase: hemH (ACMHDP_02700), hemH (ACMHDP_09305).
* Glycine <=> Ammonia. Glycine + Tetrahydrofolate + NAD+ <=> 5,10-Methylenetetrahydrofolate + Ammonia + CO2 + NADH + H+ (R01221, EC 1.4.1.27). Catalysed by dihydrolipoyl dehydrogenase: lpdA (ACMHDP_03590).
* Malonyl-[acp] methyl ester <=> 3-Ketoglutaryl-[acp] methyl ester. Malonyl-[acp] methyl ester + Malonyl-[acyl-carrier protein] <=> 3-Ketoglutaryl-[acp] methyl ester + CO2 + Acyl-carrier protein (R10115, EC 2.3.1.179). Catalysed by 3-oxoacyl-[acyl-carrier-protein] synthase II: fabF.
* Enoylglutaryl-[acp] methyl ester <=> Glutaryl-[acp] methyl ester. Enoylglutaryl-[acp] methyl ester + NADPH + H+ <=> Glutaryl-[acp] methyl ester + NADP+ (R10118, EC 1.3.1.10). Catalysed by enoyl-[acyl-carrier protein] reductase I: fabI.
* Glutaryl-[acp] methyl ester <=> 3-Ketopimeloyl-[acp] methyl ester. Glutaryl-[acp] methyl ester + Malonyl-[acyl-carrier protein] <=> 3-Ketopimeloyl-[acp] methyl ester + CO2 + Acyl-carrier protein (R10119, EC 2.3.1.179). Catalysed by 3-oxoacyl-[acyl-carrier-protein] synthase II: fabF.
* Enoylpimeloyl-[acp] methyl ester <=> Pimeloyl-[acyl-carrier protein] methyl ester. Enoylpimeloyl-[acp] methyl ester + NADPH + H+ <=> Pimeloyl-[acyl-carrier protein] methyl ester + NADP+ (R10122, EC 1.3.1.10). Catalysed by enoyl-[acyl-carrier protein] reductase I: fabI.
* Adenylyl-[sulfur-carrier protein] <=> Thiocarboxy-[sulfur-carrier protein]. [Enzyme]-S-sulfanylcysteine + Adenylyl-[sulfur-carrier protein] + Reduced acceptor <=> AMP + Thiocarboxy-[sulfur-carrier protein] + [Enzyme]-cysteine + Acceptor (R07461, EC 2.8.1.4). Catalysed by tRNA uracil 4-sulfurtransferase: thiI (ACMHDP_06200).
* 4-Amino-5-hydroxymethyl-2-methylpyrimidine diphosphate + 2-(2-Carboxy-4-methylthiazol-5-yl)ethyl phosphate <=> Thiamin monophosphate. 4-Amino-5-hydroxymethyl-2-methylpyrimidine diphosphate + 2-(2-Carboxy-4-methylthiazol-5-yl)ethyl phosphate <=> Thiamin monophosphate + Diphosphate + CO2 (R10712, EC 2.5.1.3). Catalysed by thiamine-phosphate pyrophosphorylase: thiE (ACMHDP_09090).
* 2,3,4,5-Tetrahydrodipicolinate <=> N-Succinyl-2-L-amino-6-oxoheptanedioate. Succinyl-CoA + 2,3,4,5-Tetrahydrodipicolinate + H2O <=> CoA + N-Succinyl-2-L-amino-6-oxoheptanedioate (R04365, EC 2.3.1.117). Catalysed by 2,3,4,5-tetrahydropyridine-2,6-dicarboxylate N-succinyltransferase: dapD (ACMHDP_00180).
* L-Homocysteine <=> L-Methionine. 5-Methyltetrahydropteroyltri-L-glutamate + L-Homocysteine <=> Tetrahydropteroyltri-L-glutamate + L-Methionine (R04405, EC 2.1.1.14). Catalysed by 5-methyltetrahydropteroyltriglutamate--homocysteine methyltransferase: metE (ACMHDP_00645).
* Coproporphyrin III <=> Fe-coproporphyrin III. Fe-coproporphyrin III + 2 H+ <=> Coproporphyrin III + Fe2+ (R11329, EC 4.99.1.9). Catalysed by protoporphyrin/coproporphyrin ferrochelatase: hemH.
* Deamino-NAD+ <=> NAD+. ATP + Deamino-NAD+ + Ammonia <=> AMP + Diphosphate + NAD+ (R00189, EC 6.3.1.5). Catalysed by NAD+ synthase: nadE (ACMHDP_05520).
* (Z)-But-2-ene-1,2,3-tricarboxylate <=> (2S,3R)-3-Hydroxybutane-1,2,3-tricarboxylate. (2S,3R)-3-Hydroxybutane-1,2,3-tricarboxylate <=> (Z)-But-2-ene-1,2,3-tricarboxylate + H2O (R04425, EC 4.2.1.99). Catalysed by aconitate hydratase A / 2-methylisocitrate dehydratase: acnA.
* Enzyme N6-(dihydrolipoyl)lysine <=> Enzyme N6-(lipoyl)lysine. Enzyme N6-(dihydrolipoyl)lysine + NAD+ <=> Enzyme N6-(lipoyl)lysine + NADH + H+ (R07618, EC 1.8.1.4). Catalysed by dihydrolipoyl dehydrogenase: lpdA.
* 4-(Cytidine 5'-diphospho)-2-C-methyl-D-erythritol <=> 2-Phospho-4-(cytidine 5'-diphospho)-2-C-methyl-D-erythritol. 4-(Cytidine 5'-diphospho)-2-C-methyl-D-erythritol + ATP <=> 2-Phospho-4-(cytidine 5'-diphospho)-2-C-methyl-D-erythritol + ADP (R05634, EC 2.7.1.148). Catalysed by 4-diphosphocytidyl-2-C-methyl-D-erythritol kinase: ispE (ACMHDP_09160).
* N-Acetyl-L-glutamate <=> N-Acetyl-L-glutamate 5-phosphate. ATP + N-Acetyl-L-glutamate <=> ADP + N-Acetyl-L-glutamate 5-phosphate (R02649, EC 2.7.2.8). Catalysed by acetylglutamate kinase: argB (ACMHDP_00670).
* N-Acetyl-L-glutamate 5-phosphate <=> N-Acetyl-L-glutamate 5-semialdehyde. N-Acetyl-L-glutamate 5-semialdehyde + Orthophosphate + NADP+ <=> N-Acetyl-L-glutamate 5-phosphate + NADPH + H+ (R03443, EC 1.2.1.38). Catalysed by N-acetyl-gamma-glutamyl-phosphate reductase: argC (ACMHDP_00660).
* Indoleglycerol phosphate <=> Indole. Indoleglycerol phosphate <=> Indole + D-Glyceraldehyde 3-phosphate (R02340, EC 4.2.1.20). Catalysed by tryptophan synthase alpha chain: trpA.
* Acetyl phosphate <=> Acetyl-CoA. Acetyl-CoA + Orthophosphate <=> CoA + Acetyl phosphate (R00230, EC 2.3.1.8). Catalysed by phosphate acetyltransferase: pta (ACMHDP_05480).
* 2-Oxo-3-hydroxy-4-phosphobutanoate <=> O-Phospho-4-hydroxy-L-threonine. O-Phospho-4-hydroxy-L-threonine + 2-Oxoglutarate <=> 2-Oxo-3-hydroxy-4-phosphobutanoate + L-Glutamate (R05085, EC 2.6.1.52). Catalysed by phosphoserine aminotransferase: serC (ACMHDP_06710).
* Thiamin monophosphate <=> Thiamine. Thiamin monophosphate + H2O <=> Thiamine + Orthophosphate (R02135, EC 3.1.3.100). Catalysed by ribosome biogenesis GTPase / thiamine phosphate phosphatase: rsgA (ACMHDP_02070), rsgA (ACMHDP_09675).
* N-Carbamoyl-L-aspartate <=> (S)-Dihydroorotate. (S)-Dihydroorotate + H2O <=> N-Carbamoyl-L-aspartate (R01993, EC 3.5.2.3). Catalysed by dihydroorotase: ACMHDP_02515.
* Orotate + 5-Phospho-alpha-D-ribose 1-diphosphate <=> Orotidine 5'-phosphate. Orotidine 5'-phosphate + Diphosphate <=> Orotate + 5-Phospho-alpha-D-ribose 1-diphosphate (R01870, EC 2.4.2.10). Catalysed by orotate phosphoribosyltransferase: pyrE (ACMHDP_02485).
* Orotidine 5'-phosphate <=> UMP. Orotidine 5'-phosphate <=> UMP + CO2 (R00965, EC 4.1.1.23). Catalysed by orotidine-5'-phosphate decarboxylase: pyrF (ACMHDP_02490).
* L-Threonine <=> 2-Oxobutanoate. L-Threonine <=> 2-Oxobutanoate + Ammonia (R00996, EC 4.3.1.19). Catalysed by threonine dehydratase: ilvA (ACMHDP_01145).
* L-Tyrosine <=> 3-(4-Hydroxyphenyl)pyruvate. L-Tyrosine + 2-Oxoglutarate <=> 3-(4-Hydroxyphenyl)pyruvate + L-Glutamate (R00734, EC 2.6.1.9). Catalysed by histidinol-phosphate aminotransferase: hisC.
* L-Serine <=> Pyruvate. L-Serine <=> Pyruvate + Ammonia (R00220, EC 4.3.1.19). Catalysed by threonine dehydratase: ilvA.
* L-Glutamate + L-Cysteine <=> gamma-L-Glutamyl-L-cysteine. ATP + L-Glutamate + L-Cysteine <=> ADP + Orthophosphate + gamma-L-Glutamyl-L-cysteine (R00894, EC 6.3.2.2). Catalysed by glutamate---cysteine ligase / glutathione synthase: gshAB (ACMHDP_07765).
* ADP <=> ATP. ATP + NDP <=> ADP + Nucleoside triphosphate (R00331, EC 2.7.4.6). Catalysed by nucleoside-diphosphate kinase: ndk.
* L-Glutamate <=> L-Glutamyl 5-phosphate. ATP + L-Glutamate <=> ADP + L-Glutamyl 5-phosphate (R00239, EC 2.7.2.11). Catalysed by glutamate 5-kinase: proB (ACMHDP_09360).
* Dihydrolipoylprotein <=> Lipoylprotein. Dihydrolipoylprotein + NAD+ <=> Lipoylprotein + NADH + H+ (R03815, EC 1.8.1.4). Catalysed by dihydrolipoyl dehydrogenase: lpdA.
* UDP-alpha-D-galactose <=> UDP-glucose. UDP-glucose <=> UDP-alpha-D-galactose (R00291, EC 5.1.3.2). Catalysed by UDP-glucose 4-epimerase: galE (ACMHDP_00605).
* 4-Amino-5-hydroxymethyl-2-methylpyrimidine diphosphate + 4-Methyl-5-(2-phosphooxyethyl)thiazole <=> Thiamin monophosphate. 4-Amino-5-hydroxymethyl-2-methylpyrimidine diphosphate + 4-Methyl-5-(2-phosphooxyethyl)thiazole <=> Diphosphate + Thiamin monophosphate (R03223, EC 2.5.1.3). Catalysed by thiamine-phosphate pyrophosphorylase: thiE.
* 3-Phosphonooxypyruvate <=> O-Phospho-L-serine. O-Phospho-L-serine + 2-Oxoglutarate <=> 3-Phosphonooxypyruvate + L-Glutamate (R04173, EC 2.6.1.52). Catalysed by phosphoserine aminotransferase: serC.
* Prephenate <=> Phenylpyruvate. Prephenate <=> Phenylpyruvate + H2O + CO2 (R01373, EC 4.2.1.51). Catalysed by prephenate dehydratase: pheA (ACMHDP_02410).
* Phenylpyruvate <=> L-Phenylalanine. L-Phenylalanine + 2-Oxoglutarate <=> Phenylpyruvate + L-Glutamate (R00694, EC 2.6.1.9). Catalysed by histidinol-phosphate aminotransferase: hisC.
* L-Arogenate <=> L-Phenylalanine. L-Arogenate <=> L-Phenylalanine + H2O + CO2 (R00691, EC 4.2.1.51). Catalysed by prephenate dehydratase: pheA.
* gamma-L-Glutamyl-L-cysteine <=> Glutathione. ATP + gamma-L-Glutamyl-L-cysteine + Glycine <=> ADP + Orthophosphate + Glutathione (R00497, EC 6.3.2.3). Catalysed by glutamate---cysteine ligase / glutathione synthase: gshAB.
* Starch <=> D-Glucose 1-phosphate. Starch + Orthophosphate <=> Amylose + D-Glucose 1-phosphate (R02111, EC 2.4.1.1). Catalysed by glycogen phosphorylase: ACMHDP_03820.
* UDP-N-acetyl-alpha-D-glucosamine <=> UDP-N-acetyl-D-mannosamine (R00420, EC 5.1.3.14). Catalysed by UDP-N-acetylglucosamine 2-epimerase (non-hydrolysing): wecB (ACMHDP_03615).
* 2-Oxoadipate <=> Glutaryl-CoA. 2-Oxoadipate + CoA + NAD+ <=> Glutaryl-CoA + CO2 + NADH + H+ (R01933, EC 1.2.1.-). Catalysed by dihydrolipoyl dehydrogenase: lpdA.
* Presqualene diphosphate <=> 4,4'-Diapophytoene. Presqualene diphosphate <=> 4,4'-Diapophytoene + Diphosphate (R09793, EC 2.5.1.96). Catalysed by 4,4'-diapophytoene synthase: ACMHDP_03035.
